1352.8996 (emmamglass/Bacterial_Pathogens_GENRE_Database): Fluorobenzoate degradation
Organism: Enterococcus faecium
3 reactions and 1 gene.
The model file names no subsystems; reactions are grouped by the subsystem or pathway that their identifiers have in BiGG, VMH, KEGG or MetaCyc, so a group may be only a fragment of its pathway.
The model names genes by KEGG entries, such as llu:AKJ09_01258. These are probably homologs, not this organism's own genes.

- 5-Fluoromuconolactone + H2O <-> F- + 2 H+ + Maleylacetate in the cytosol. 5-fluoromuconolactone lactonohydrolase (EC 3.1.1.45), encoded by llu:AKJ09_01258.
- 4-Fluoromuconolactone + H2O <-> 2 H+ + F- + Maleylacetate in the cytosol. 4-fluoromuconolactone lactonohydrolase (EC 3.1.1.45), encoded by llu:AKJ09_01258.
- O-Acetyl-L-homoserine + Selenocysteine <-> Acetate + H+ + Selenocystathionine in the cytosol. 5-keto-D-fructose reductase (NADP+) (EC 1.1.1.124, 1.1.1.138, 1.1.1.14), no gene assigned.